Cardiolipin Biosynthesis CL(18:1(9Z)/16:1(9Z)/18:2(9Z,12Z)/14:0) (SMP0214291)

Organism: Homo sapiens
Category: Metabolite Pathway / Metabolic

Description:
Cardiolipin (CL) is an important component of the inner mitochondrial membrane where it constitutes about 20% of the total lipid composition. It is essential for the optimal function of numerous enzymes that are involved in mitochondrial energy metabolism (Wikipedia). Cardiolipin biosynthesis occurs mainly in the mitochondria, but there also exists an alternative synthesis route for CDP-diacylglycerol that takes place in the endoplasmic reticulum. This second route may supplement this pathway. All membrane-localized enzymes are coloured dark green in the image. First, dihydroxyacetone phosphate (or glycerone phosphate) from glycolysis is used by the cytosolic enzyme glycerol-3-phosphate dehydrogenase [NAD(+)] to synthesize sn-glycerol 3-phosphate. Second, the mitochondrial outer membrane enzyme glycerol-3-phosphate acyltransferase esterifies an acyl-group to the sn-1 position of sn-glycerol 3-phosphate to form 1-acyl-sn-glycerol 3-phosphate (lysophosphatidic acid or LPA). Third, the enzyme 1-acyl-sn-glycerol-3-phosphate acyltransferase converts LPA into phosphatidic acid (PA or 1,2-diacyl-sn-glycerol 3-phosphate) by esterifying an acyl-group to the sn-2 position of the glycerol backbone. PA is then transferred to the inner mitochondrial membrane to continue cardiolipin synthesis. Fourth, magnesium-dependent phosphatidate cytidylyltransferase catalyzes the conversion of PA into CDP-diacylglycerol. Fifth, CDP-diacylglycerol--glycerol-3-phosphate 3-phosphatidyltransferase synthesizes phosphatidylglycerophosphate (PGP). Sixth, phosphatidylglycerophosphatase and protein-tyrosine phosphatase dephosphorylates PGP to form phosphatidylglycerol (PG). Last, cardiolipin synthase catalyzes the synthesis of cardiolipin by transferring a phosphatidyl group from a second CDP-diacylglycerol to PG. It requires a divalent metal cation cofactor.

Reactions among these elements:
1. Dihydroxyacetone phosphate + NADH => Glycerol 3-phosphate + NAD; enzyme: Glycerol-3-phosphate dehydrogenase [NAD(+)], cytoplasmic (GPD1)
2. Oleoyl-CoA + Glycerol 3-phosphate => Coenzyme A + LysoPA(18:1(9Z)/0:0); enzyme: Glycerol-3-phosphate acyltransferase (GPAM), glycerol-3-phosphate acyltransferase
3. LysoPA(18:1(9Z)/0:0) + Palmitoleyl-CoA => PA(18:1(9Z)/16:1(9Z)) + Coenzyme A; enzyme: 1-Acyl-sn-glycerol-3-phosphate acyltransferase epsilon (AGPAT5)
4. Cytidine triphosphate + PA(18:1(9Z)/16:1(9Z)) => Pyrophosphate + CDP-DG(18:1(9Z)/16:1(9Z)); enzyme: Phosphatidate cytidylyltransferase 2 (CDS2)
5. CDP-DG(18:1(9Z)/16:1(9Z)) + Glycerol 3-phosphate => PGP(18:1(9Z)/16:1(9Z)) + Cytidine monophosphate; enzyme: CDP-diacylglycerol--glycerol-3-phosphate 3-phosphatidyltransferase, mitochondrial (PGS1)

Proteins:
Glycerol-3-phosphate dehydrogenase [NAD(+)], cytoplasmic (GPD1, P21695); 1-Acyl-sn-glycerol-3-phosphate acyltransferase epsilon (AGPAT5, Q9NUQ2); Phosphatidate cytidylyltransferase 2 (CDS2, O95674); CDP-diacylglycerol--glycerol-3-phosphate 3-phosphatidyltransferase, mitochondrial (PGS1, Q32NB8); Phosphatidylglycerophosphatase and protein-tyrosine phosphatase 1 (PTPMT1, Q8WUK0); Cardiolipin synthase (CRLS1, Q9UJA2); Glycerol-3-phosphate acyltransferase

Genes in the diagram:
GPAM

Metabolites:
CDP-DG(18:1(9Z)/16:1(9Z)); Coenzyme A; Cytidine monophosphate; Cytidine triphosphate; Dihydroxyacetone phosphate; Glycerol 3-phosphate; Hydrogen Ion; LysoPA(18:1(9Z)/0:0); NAD; NADH; Oleoyl-CoA; PA(18:1(9Z)/16:1(9Z)); Palmitoleyl-CoA; PG(16:0/16:0); PGP(18:1(9Z)/16:1(9Z)); Phosphate; Pyrophosphate; Water

References:
PMID 16678169, PMID 21173190, PMID 22409430, PMID 18238778, PMID 16460752, PMID 24549054, PMID 7772607, PMID 14702039, PMID 17974005